Citric Acid Cycle in Neisseria meningitidis MC58
Subsystem of KBase model GCF_000008805.1, a genome-scale metabolic model of Neisseria meningitidis MC58. It holds 3 reactions and 5 genes.
The model file names no subsystems; reactions are grouped by the subsystem or pathway that their identifiers have in BiGG, VMH, KEGG or MetaCyc, so a group may be only a fragment of its pathway.

- Fumarate + 2-Demethylmenaquinol 8 ⇌ Succinate + 2-Demethylmenaquinone 8 in the cytosol. fumarate reductase (EC 1.3.99.1), encoded by NMB0950 or (NMB0948 and NMB0949) or (NMB0951 and NMB0950).
- Fumarate + Menaquinol 8 ⇌ Succinate + Menaquinone 8 in the cytosol. fumarate reductase (EC 1.3.99.1), encoded by NMB0950 or (NMB0948 and NMB0949) or (NMB0951 and NMB0950).
- L-Malate + Menaquinone 8 → Oxaloacetate + Menaquinol 8 in the cytosol. Malate dehydrogenase (menaquinone 8 as acceptor) (EC 1.1.99.16), encoded by NMB2096.